Cysteine and methionine metabolism in Gardnerella vaginalis
Subsystem of 2702.438 (emmamglass/bacterialvaginosis_interactions), a genome-scale metabolic model of Gardnerella vaginalis. It holds 15 reactions and 19 genes.
The model file names no subsystems; reactions are grouped by the subsystem or pathway that their identifiers have in BiGG, VMH, KEGG or MetaCyc, so a group may be only a fragment of its pathway.
The model names genes by KEGG entries, such as gvh:HMPREF9231_0845. These are probably homologs, not this organism's own genes.

1. 3-Mercaptolactate:NAD+ oxidoreductase (rxn02228_c), EC 1.1.1.27
   3-Mercaptolactate + NAD <=> Mercaptopyruvate + NADH + H+  (cytosol)
   Genes: gvh:HMPREF9231_0845 or gvg:HMPREF0421_20527

2. CGT (rxn34671_c), EC 2.6.1.1, 2.6.1.3
   L-Glutamate + Mercaptopyruvate <=> 2-Oxoglutarate + L-Cysteine  (cytosol)
   Genes: gvh:HMPREF9231_1230

3. L-Cysteate:2-oxoglutarate aminotransferase (rxn33740_c), EC 2.6.1.1
   L-Cysteate + 2-Oxoglutarate <=> 3-Sulfopyruvate + L-Glutamate  (cytosol)
   Genes: gvh:HMPREF9231_1230

4. 3-Sulfino-L-Alanine:2-Oxoglutarate Aminotransferase (rxn33295_c), EC 2.6.1.1
   3-Sulfinoalanine + 2-Oxoglutarate <=> 3-Sulfinopyruvate + L-Glutamate  (cytosol)
   Genes: gvh:HMPREF9231_1230

5. L-Serine hydro-lyase (deaminating) (rxn00426_c), EC 4.3.1.17
   L-Serine <=> Dehydroalanine + H2O  (cytosol)
   Genes: gvg:HMPREF0421_20456

6. 5'-methylthioadenosine nucleosidase (rxn30734_c), EC 3.2.2.16, 3.2.2.9
   5-Methylthioadenosine + H2O <=> 5-Methylthio-D-ribose + Adenine  (cytosol)
   Genes: gvg:HMPREF0421_20349 or gvh:HMPREF9231_1176

7. S-Adenosyl-L-homocysteine homocysteinylribohydrolase (rxn00143_c), EC 3.2.2.9
   H2O + S-Adenosyl-homocysteine <=> S-Ribosylhomocysteine + Adenine  (cytosol)
   Genes: gvg:HMPREF0421_20349 or gvh:HMPREF9231_1176

8. S-(5-deoxy-D-ribos-5-yl)-L-homocysteine homocysteine-lyase[(4S)-4,5-dihydroxypentan-2,3-dione-forming] (rxn14169_c), EC 4.4.1.21
   S-Ribosylhomocysteine => N-(3-Oxododecanoyl)homoserine lactone + Homocysteine  (cytosol)
   Genes: gvg:HMPREF0421_20913

9. 5-Methyltetrahydrofolate:L-homocysteine S-methyltransferase (rxn35345_c), EC 2.1.1.13
   Homocysteine + 5-Methyltetrahydrofolate <=> L-Methionine + Tetrahydrofolate  (cytosol)
   Genes: daa:AKL17_2636

10. Methionine Adenosyltransferase (rxn28979_c), EC 2.5.1.6
   L-Methionine + H2O + ATP => S-Adenosyl-L-methionine + Phosphate + PPi + H+  (cytosol)
   Genes: gvh:HMPREF9231_0802

11. DNA (cytosine-5-)-methyltransferase (rxn35283_c), EC 2.1.1.37
   DNA cytosine + S-Adenosyl-L-methionine <=> S-Adenosyl-homocysteine + DNA 5-methylcytosine + H+  (cytosol)
   Genes: gvh:HMPREF9231_1365 or rto:RTO_14860 or ank:AnaeK_3948 or bks:BBKW_0798

12. ADENOSYLHOMOCYSTEINASE-RXN (rxn33400_c), EC 3.3.1.1
   H2O + S-Adenosyl-homocysteine <=> Homocysteine + Adenosine  (cytosol)
   Genes: gvg:HMPREF0421_20382

13. 5-Methyltetrahydropteroyltriglutamate---Homocysteine S-Methyltransferase (rxn35284_c), EC 2.1.1.14
   Homocysteine + 5-Methyltetrahydropteroyltri-L-glutamate => L-Methionine + Tetrahydropteroyltri-L-glutamate  (cytosol)
   Genes: gvh:HMPREF9231_0819

14. Serine Acetyltransferase (rxn27109_c), EC 2.3.1.30
   Acetyl-CoA + L-Serine <=> CoA + O-Acetyl-L-serine  (cytosol)
   Genes: mpl:Mpal_1220 or gvh:HMPREF9231_0552

15. Cysteine Synthase (rxn32343_c), EC 2.5.1.47, 2.5.1.65
   H2S + O-Acetyl-L-serine => Acetate + L-Cysteine  (cytosol)
   Genes: gvh:HMPREF9231_0553 or pfla:Pflav_073950

Genes: gvh:HMPREF9231_0553, pfla:Pflav_073950, gvh:HMPREF9231_0802, gvh:HMPREF9231_1365, rto:RTO_14860, ank:AnaeK_3948, bks:BBKW_0798, gvh:HMPREF9231_0845, gvg:HMPREF0421_20527, daa:AKL17_2636, gvg:HMPREF0421_20456, gvh:HMPREF9231_1230, gvg:HMPREF0421_20349, gvh:HMPREF9231_1176, gvh:HMPREF9231_0819, mpl:Mpal_1220, gvh:HMPREF9231_0552, gvg:HMPREF0421_20382, gvg:HMPREF0421_20913